A KEGG organism pathway
Organism: Halobacillus salinarum (Prokaryotes > Bacteria > Bacilli > Halobacillus)
Derived from the reference map by orthology, which does not show that the pathway is active here.
Only part of this genome's gene assignments is listed here. (part 5 of 7)

## Further reactions
* (S)-1-Pyrroline-5-carboxylate <=> L-Proline. L-Proline + NAD+ <=> (S)-1-Pyrroline-5-carboxylate + NADH + H+ (R01248, EC 1.5.1.2). Catalysed by pyrroline-5-carboxylate reductase: proC.
* Ectoine <=> N(alpha)-Acetyl-L-2,4-diaminobutyrate. Ectoine + H2O <=> N(alpha)-Acetyl-L-2,4-diaminobutyrate (R09800, EC 3.5.4.44). Catalysed by ectoine hydrolase: MUN89_03885.
* 3-Phospho-D-glycerate <=> 3-Phosphonooxypyruvate. 3-Phospho-D-glycerate + NAD+ <=> 3-Phosphonooxypyruvate + NADH + H+ (R01513, EC 1.1.1.95). Catalysed by D-3-phosphoglycerate dehydrogenase / 2-oxoglutarate reductase: serA (MUN89_02130), MUN89_12875.
* alpha-D-Glucose 6-phosphate <=> D-Glucose 1-phosphate. D-Glucose 1-phosphate <=> alpha-D-Glucose 6-phosphate (R00959, EC 5.4.2.2). Catalysed by phosphoglucomutase: MUN89_07060.
* L-Arogenate <=> L-Phenylalanine. L-Arogenate <=> L-Phenylalanine + H2O + CO2 (R00691, EC 4.2.1.51). Catalysed by prephenate dehydratase: pheA.
* UDP-glucose <=> UDP-6-sulfoquinovose. UDP-glucose + Sulfite <=> UDP-6-sulfoquinovose + H2O (R05775, EC 3.13.1.1). Catalysed by UDP-sulfoquinovose synthase: MUN89_13305.
* Hexadecanoic acid <=> Palmitoyl-CoA. ATP + Hexadecanoic acid + CoA <=> AMP + Palmitoyl-CoA + Diphosphate (R01280, EC 6.2.1.3). Catalysed by long-chain-fatty-acid---CoA ligase: MUN89_09960, MUN89_16430.
* D-Ribose 5-phosphate <=> 5-Phospho-alpha-D-ribose 1-diphosphate. ATP + D-Ribose 5-phosphate <=> AMP + 5-Phospho-alpha-D-ribose 1-diphosphate (R01049, EC 2.7.6.1). Catalysed by ribose-phosphate pyrophosphokinase: MUN89_01525, MUN89_20750.
* 2-Oxoadipate <=> Glutaryl-CoA. 2-Oxoadipate + CoA + NAD+ <=> Glutaryl-CoA + CO2 + NADH + H+ (R01933, EC 1.2.1.-). Catalysed by dihydrolipoyl dehydrogenase: lpdA; 2-oxoglutarate dehydrogenase E2 component (dihydrolipoamide succinyltransferase): odhB.
* Cadaverine <=> N-Hydroxycadaverine. Cadaverine + FADH2 + Oxygen <=> N-Hydroxycadaverine + FAD + H2O (R13598, EC 1.14.13.-). Catalysed by putrescine/cadaverine/1,3-diaminopropane N-hydroxylase: MUN89_01715, MUN89_04020, MUN89_18995.
* Malonyl-[acyl-carrier protein] + Hexadecanoyl-[acp] <=> 3-Oxostearoyl-[acp]. Hexadecanoyl-[acp] + Malonyl-[acyl-carrier protein] <=> 3-Oxostearoyl-[acp] + Acyl-carrier protein + CO2 (R07762, EC 2.3.1.179). Catalysed by 3-oxoacyl-[acyl-carrier-protein] synthase II: fabF.
* 3-Oxostearoyl-[acp] <=> (3R)-3-Hydroxyoctadecanoyl-[acyl-carrier protein]. 3-Oxostearoyl-[acp] + NADPH + H+ <=> (3R)-3-Hydroxyoctadecanoyl-[acyl-carrier protein] + NADP+ (R07763, EC 1.1.1.100). Catalysed by 3-oxoacyl-[acyl-carrier protein] reductase: MUN89_09665, MUN89_13660, fabG, MUN89_15530, MUN89_18090, MUN89_19600.
* (3R)-3-Hydroxyoctadecanoyl-[acyl-carrier protein] <=> (2E)-Octadecenoyl-[acp]. (3R)-3-Hydroxyoctadecanoyl-[acyl-carrier protein] <=> (2E)-Octadecenoyl-[acp] + H2O (R07764, EC 2.3.1.-, 4.2.1.-). Catalysed by 3-hydroxyacyl-[acyl-carrier-protein] dehydratase: fabZ.
* (2E)-Octadecenoyl-[acp] <=> Octadecanoyl-[acyl-carrier protein]. (2E)-Octadecenoyl-[acp] + NADH + H+ <=> Octadecanoyl-[acyl-carrier protein] + NAD+ (R07765, EC 1.3.1.9). Catalysed by enoyl-[acyl-carrier protein] reductase I: fabI.
* Octanoic acid <=> [Lipoyl-carrier protein E2]-N6-octanoyl-L-lysine. ATP + Octanoic acid + Lipoyl-carrier protein E2 <=> [Lipoyl-carrier protein E2]-N6-octanoyl-L-lysine + AMP + Diphosphate (R12429, EC 6.3.1.20). Catalysed by lipoate---protein ligase: MUN89_16435.
* Retinol <=> Retinal. Retinol + NAD+ <=> Retinal + NADH + H+ (R02124, EC 1.1.1.1). Catalysed by S-(hydroxymethyl)glutathione dehydrogenase / alcohol dehydrogenase: MUN89_19425, MUN89_20845.
* CoA <=> Acyl-carrier protein. CoA + Apo-[acyl-carrier protein] <=> Adenosine 3',5'-bisphosphate + Acyl-carrier protein (R01625, EC 2.7.8.7). Catalysed by holo-[acyl-carrier protein] synthase: acpS (MUN89_21430).
* Acetoacetyl-CoA <=> Acetoacetate. Succinyl-CoA + Acetoacetate <=> Succinate + Acetoacetyl-CoA (R00410, EC 2.8.3.5). Catalysed by 3-oxoacid CoA-transferase subunit A: MUN89_03175; 3-oxoacid CoA-transferase subunit B: MUN89_03180.
* Acetoacetyl-CoA <=> (S)-3-Hydroxybutanoyl-CoA. (S)-3-Hydroxybutanoyl-CoA + NADP+ <=> Acetoacetyl-CoA + NADPH + H+ (R01976, EC 1.1.1.157). Catalysed by 3-hydroxybutyryl-CoA dehydrogenase: MUN89_05025, MUN89_18675.
* 3-Oxopropanoate <=> beta-Alanine. beta-Alanine + 2-Oxoglutarate <=> 3-Oxopropanoate + L-Glutamate (R00908, EC 2.6.1.19). Catalysed by 4-aminobutyrate aminotransferase / (S)-3-amino-2-methylpropionate transaminase / 5-aminovalerate transaminase: gabT.
* Propanoyl-CoA <=> Propanoyl phosphate. Propanoyl-CoA + Orthophosphate <=> Propanoyl phosphate + CoA (R00921, EC 2.3.1.8). Catalysed by phosphate acetyltransferase: pta.
* Propanoyl-CoA <=> 2-Methylacetoacetyl-CoA. Propanoyl-CoA + Acetyl-CoA <=> CoA + 2-Methylacetoacetyl-CoA (R00927, EC 2.3.1.16). Catalysed by acetyl-CoA acyltransferase: MUN89_03810, MUN89_08910.
* Propanoyl-CoA <=> Enzyme N6-(S-propyldihydrolipoyl)lysine. Propanoyl-CoA + Enzyme N6-(dihydrolipoyl)lysine <=> CoA + Enzyme N6-(S-propyldihydrolipoyl)lysine (R10998, EC 2.3.1.168). Catalysed by 2-oxoisovalerate dehydrogenase E2 component (dihydrolipoyl transacylase): MUN89_11375.
* L-Glutamate <=> L-Glutamine. L-Glutamine + H2O <=> L-Glutamate + Ammonia (R00256, EC 3.5.1.2, 6.3.5.5). Catalysed by glutaminase: glsA (MUN89_00405), glsA (MUN89_14660); carbamoyl-phosphate synthase large subunit: MUN89_04100, carB; carbamoyl-phosphate synthase small subunit: MUN89_04090, MUN89_14325; phosphoribosylformylglycinamidine synthase subunit PurQ / glutaminase: purQ.
* 2-Oxoglutaramate <=> 2-Oxoglutarate. 2-Oxoglutaramate + H2O <=> 2-Oxoglutarate + Ammonia (R00269, EC 3.5.1.3). Catalysed by omega-amidase: MUN89_21640.
* L-Glutamate <=> D-Glutamate (R00260, EC 5.1.1.3). Catalysed by glutamate racemase: racE (MUN89_10035).
* 2-Oxoglutarate <=> L-Glutamate. 2 L-Glutamate + NADP+ <=> L-Glutamine + 2-Oxoglutarate + NADPH + H+ (R00114, EC 1.4.1.13). Catalysed by glutamate synthase (NADPH) small chain: MUN89_03480.
* L-Glutamate <=> (S)-1-Pyrroline-5-carboxylate. (S)-1-Pyrroline-5-carboxylate + NAD+ + 2 H2O <=> L-Glutamate + NADH + H+ (R00707, EC 1.2.1.88). Catalysed by 1-pyrroline-5-carboxylate dehydrogenase: pruA.
* 2-Oxoglutarate <=> L-Glutamate. L-Glutamate + NAD+ + H2O <=> 2-Oxoglutarate + Ammonia + NADH + H+ (R00243, EC 1.4.1.2, 1.4.1.3). Catalysed by glutamate dehydrogenase: MUN89_11955; glutamate dehydrogenase (NAD(P)+): MUN89_19050.
* (4R)-4-Hydroxy-2-oxoglutarate <=> L-erythro-4-Hydroxyglutamate. L-erythro-4-Hydroxyglutamate + 2-Oxoglutarate <=> (4R)-4-Hydroxy-2-oxoglutarate + L-Glutamate (R05052, EC 2.6.1.1). Catalysed by aspartate aminotransferase: MUN89_12245.
* L-erythro-4-Hydroxyglutamate <=> L-1-Pyrroline-3-hydroxy-5-carboxylate. L-1-Pyrroline-3-hydroxy-5-carboxylate + NAD+ + 2 H2O <=> L-erythro-4-Hydroxyglutamate + NADH + H+ (R04444, EC 1.2.1.88). Catalysed by 1-pyrroline-5-carboxylate dehydrogenase: pruA.
* L-erythro-4-Hydroxyglutamate <=> L-1-Pyrroline-3-hydroxy-5-carboxylate. L-1-Pyrroline-3-hydroxy-5-carboxylate + NADP+ + 2 H2O <=> L-erythro-4-Hydroxyglutamate + NADPH + H+ (R04445, EC 1.2.1.88). Catalysed by 1-pyrroline-5-carboxylate dehydrogenase: pruA.
* L-erythro-4-Hydroxyglutamate <=> L-4-Hydroxyglutamate semialdehyde. L-erythro-4-Hydroxyglutamate + NADH + H+ <=> L-4-Hydroxyglutamate semialdehyde + NAD+ + H2O (R05051, EC 1.2.1.88). Catalysed by 1-pyrroline-5-carboxylate dehydrogenase: pruA.
* (4R)-4-Hydroxy-2-oxoglutarate <=> L-erythro-4-Hydroxyglutamate. D-Aspartate + (4R)-4-Hydroxy-2-oxoglutarate <=> Oxaloacetate + L-erythro-4-Hydroxyglutamate (R05053, EC 2.6.1.21). Catalysed by D-alanine transaminase: dat (MUN89_16860).
* Glyoxylate <=> Glycolate. Glycolate + Acceptor <=> Glyoxylate + Reduced acceptor (R00476, EC 1.1.99.14). Catalysed by glycolate dehydrogenase FAD-linked subunit: MUN89_00270; glycolate dehydrogenase iron-sulfur subunit: MUN89_00265.
* Glycolaldehyde <=> Glycolate. Glycolaldehyde + NAD+ + H2O <=> Glycolate + NADH + H+ (R01333, EC 1.2.1.21). Catalysed by lactaldehyde dehydrogenase / glycolaldehyde dehydrogenase: aldA (MUN89_01740), aldA (MUN89_20965).
* Pyridoxine <=> Pyridoxine phosphate. ATP + Pyridoxine <=> ADP + Pyridoxine phosphate (R01909, EC 2.7.1.35). Catalysed by pyridoxine kinase: thiD (MUN89_04285).
* Glycine <=> L-2-Amino-3-oxobutanoic acid. Acetyl-CoA + Glycine <=> CoA + L-2-Amino-3-oxobutanoic acid (R00371, EC 2.3.1.29). Catalysed by glycine C-acetyltransferase: MUN89_13605.
* Glycine <=> L-Threonine. L-Threonine <=> Glycine + Acetaldehyde (R00751, EC 4.1.2.48). Catalysed by threonine aldolase: MUN89_02275.
* L-Threonine <=> L-2-Amino-3-oxobutanoic acid. L-Threonine + NAD+ <=> L-2-Amino-3-oxobutanoic acid + NADH + H+ (R01465, EC 1.1.1.103). Catalysed by threonine 3-dehydrogenase: tdh (MUN89_13610).
* (S)-Lactate <=> Acetate. (S)-Lactate + Oxygen <=> Acetate + CO2 + H2O (R00319, EC 1.13.12.4). Catalysed by lactate 2-monooxygenase: MUN89_02340.
* Acetate <=> Acetyl adenylate. ATP + Acetate <=> Diphosphate + Acetyl adenylate (R00316, EC 6.2.1.1). Catalysed by acetyl-CoA synthetase: acsA, MUN89_13320, MUN89_18400.
* Acetyl adenylate <=> Acetyl-CoA. Acetyl adenylate + CoA <=> AMP + Acetyl-CoA (R00236, EC 6.2.1.1). Catalysed by acetyl-CoA synthetase: acsA, MUN89_13320, MUN89_18400.
* Acetaldehyde <=> Acetate. Acetaldehyde + NAD+ + H2O <=> Acetate + NADH + H+ (R00710, EC 1.2.1.3). Catalysed by aldehyde dehydrogenase (NAD+): MUN89_11635.
* Acetaldehyde <=> Acetate. Acetaldehyde + NADP+ + H2O <=> Acetate + NADPH + H+ (R00711, EC 1.2.1.-). Catalysed by aldehyde dehydrogenase: MUN89_04255.
* Acetaldehyde <=> Phosphonoacetaldehyde. Phosphonoacetaldehyde + H2O <=> Acetaldehyde + Orthophosphate (R00747, EC 3.11.1.1). Catalysed by phosphonoacetaldehyde hydrolase: MUN89_15450.
* Methylglyoxal <=> Pyruvate. Methylglyoxal + NAD+ + H2O <=> Pyruvate + NADH + H+ (R00203, EC 1.2.1.22). Catalysed by lactaldehyde dehydrogenase / glycolaldehyde dehydrogenase: aldA.
* Pyruvate <=> (R)-Lactate. (R)-Lactate + 2 Ferricytochrome c <=> Pyruvate + 2 Ferrocytochrome c + 2 H+ (R00197, EC 1.1.2.4). Catalysed by D-lactate dehydrogenase (cytochrome): MUN89_05750.
* Pyruvate <=> Acetyl phosphate. Pyruvate + Orthophosphate + Oxygen <=> Acetyl phosphate + Hydrogen peroxide + CO2 (R00207, EC 1.2.3.3). Catalysed by pyruvate oxidase: MUN89_14800.
* Acetyl phosphate <=> Acetate. Acetyl phosphate + H2O <=> Acetate + Orthophosphate (R00317, EC 3.6.1.7). Catalysed by acylphosphatase: MUN89_12540.
* Pyruvate <=> Acetyl-CoA. Pyruvate + CoA + NAD+ <=> Acetyl-CoA + CO2 + NADH + H+ (R00209, EC 1.2.1.104). Catalysed by pyruvate dehydrogenase E1 component subunit alpha: pdhA (MUN89_14770); pyruvate dehydrogenase E1 component subunit beta: MUN89_08185, MUN89_14765; dihydrolipoyl dehydrogenase: lpdA; pyruvate dehydrogenase E2 component (dihydrolipoyllysine-residue acetyltransferase): MUN89_14760.
* Pyruvate <=> (S)-Lactate. (S)-Lactate + NAD+ <=> Pyruvate + NADH + H+ (R00703, EC 1.1.1.27). Catalysed by L-lactate dehydrogenase: MUN89_11005.
* Pyruvate <=> L-Cysteine. L-Cysteine + H2O <=> Hydrogen sulfide + Pyruvate + Ammonia (R00782, EC 4.4.1.1, 4.4.1.13). Catalysed by cysteine-S-conjugate beta-lyase: metC; cysteine-S-conjugate beta-lyase: MUN89_09180; cystathionine gamma-lyase / homocysteine desulfhydrase: MUN89_17580.
* L-Cystine <=> Thiocysteine. L-Cystine + H2O <=> Pyruvate + Ammonia + Thiocysteine (R02408, EC 4.4.1.1, 4.4.1.13). Catalysed by cysteine-S-conjugate beta-lyase: metC; cysteine-S-conjugate beta-lyase: MUN89_09180; cystathionine gamma-lyase / homocysteine desulfhydrase: MUN89_17580.
* L-Cysteate <=> 3-Sulfopyruvate. L-Cysteate + 2-Oxoglutarate <=> 3-Sulfopyruvate + L-Glutamate (R02433, EC 2.6.1.1). Catalysed by aspartate aminotransferase: MUN89_12245.
* Pyruvate <=> D-Alanine. D-Alanine + 2-Oxoglutarate <=> Pyruvate + D-Glutamate (R01148, EC 2.6.1.21). Catalysed by D-alanine transaminase: dat.
* Pyruvate <=> D-Alanine. D-Amino acid + Pyruvate <=> 2-Oxo acid + D-Alanine (R01344, EC 2.6.1.21). Catalysed by D-alanine transaminase: dat.
* 3-Sulfinylpyruvate <=> 3-Sulfino-L-alanine. 3-Sulfino-L-alanine + 2-Oxoglutarate <=> 3-Sulfinylpyruvate + L-Glutamate (R02619, EC 2.6.1.1). Catalysed by aspartate aminotransferase: MUN89_12245.
* L-Cysteine + [Enzyme]-cysteine <=> [Enzyme]-S-sulfanylcysteine. [Enzyme]-cysteine + L-Cysteine <=> [Enzyme]-S-sulfanylcysteine + L-Alanine (R07460, EC 2.8.1.7). Catalysed by cysteine desulfurase: MUN89_03755, MUN89_09615, MUN89_10465.
* Mercaptopyruvate <=> L-Cysteine. L-Cysteine + 2-Oxoglutarate <=> Mercaptopyruvate + Glutamate (R00896, EC 2.6.1.1). Catalysed by aspartate aminotransferase: MUN89_12245.
* Phosphoenolpyruvate <=> Pyruvate. Nucleoside triphosphate + Pyruvate <=> NDP + Phosphoenolpyruvate (R02320, EC 2.7.1.40). Catalysed by pyruvate kinase: pyk.
* Glyoxylate <=> Glycolate. Glycolate + NAD+ <=> Glyoxylate + NADH + H+ (R00717, EC 1.1.1.26). Catalysed by glyoxylate reductase: MUN89_09080.
* 2-Oxoglutarate <=> Succinyl-CoA. 2-Oxoglutarate + CoA + NAD+ <=> Succinyl-CoA + CO2 + NADH + H+ (R08549, EC 1.2.1.105). Catalysed by 2-oxoglutarate dehydrogenase E1 component: MUN89_17145; dihydrolipoyl dehydrogenase: lpdA; 2-oxoglutarate dehydrogenase E2 component (dihydrolipoamide succinyltransferase): odhB.
* D-Glutamate <=> D-Glutamine. D-Glutamine + H2O <=> D-Glutamate + Ammonia (R01579, EC 3.5.1.2). Catalysed by glutaminase: glsA; phosphoribosylformylglycinamidine synthase subunit PurQ / glutaminase: purQ.
* 2-Methylpropanoyl-CoA <=> 2-Methylprop-2-enoyl-CoA. 2-Methylpropanoyl-CoA + Acceptor <=> 2-Methylprop-2-enoyl-CoA + Reduced acceptor (R02661, EC 1.3.8.1, 1.3.8.7). Catalysed by butyryl-CoA dehydrogenase: MUN89_05035; acyl-CoA dehydrogenase: MUN89_18690.
* (S)-3-Hydroxyisobutyrate <=> (S)-Methylmalonate semialdehyde. (S)-3-Hydroxyisobutyrate + NAD+ <=> (S)-Methylmalonate semialdehyde + NADH + H+ (R05066, EC 1.1.1.31). Catalysed by 3-hydroxyisobutyrate dehydrogenase: MUN89_06600, MUN89_11380.
* (S)-Methylmalonate semialdehyde <=> Propanoyl-CoA. (S)-Methylmalonate semialdehyde + CoA + NAD+ <=> Propanoyl-CoA + CO2 + NADH + H+ (R00935, EC 1.2.1.27). Catalysed by malonate-semialdehyde dehydrogenase (acetylating) / methylmalonate-semialdehyde dehydrogenase: MUN89_06330.
* (S)-Methylmalonate semialdehyde <=> Methylmalonate. (S)-Methylmalonate semialdehyde + NAD+ + H2O <=> Methylmalonate + NADH + H+ (R03869, EC 1.2.1.3). Catalysed by aldehyde dehydrogenase (NAD+): MUN89_11635.
* (S)-Methylmalonate semialdehyde <=> L-3-Aminoisobutanoate. L-3-Aminoisobutanoate + 2-Oxoglutarate <=> (S)-Methylmalonate semialdehyde + L-Glutamate (R04188, EC 2.6.1.22). Catalysed by 4-aminobutyrate aminotransferase / (S)-3-amino-2-methylpropionate transaminase / 5-aminovalerate transaminase: gabT.
* 2-Methylpropanoyl-CoA <=> [Dihydrolipoyllysine-residue (2-methylpropanoyl)transferase] S-(2-methylpropanoyl)dihydrolipoyllysine. 2-Methylpropanoyl-CoA + Enzyme N6-(dihydrolipoyl)lysine <=> CoA + [Dihydrolipoyllysine-residue (2-methylpropanoyl)transferase] S-(2-methylpropanoyl)dihydrolipoyllysine (R02662, EC 2.3.1.168). Catalysed by 2-oxoisovalerate dehydrogenase E2 component (dihydrolipoyl transacylase): MUN89_11375.
* D-Phenylalanine <=> Phenylpyruvate. D-Phenylalanine + 2-Oxoglutarate <=> Phenylpyruvate + D-Glutamate (R01582, EC 2.6.1.21). Catalysed by D-alanine transaminase: dat.
* 2-Phenylacetamide <=> Phenylacetic acid. 2-Phenylacetamide + H2O <=> Phenylacetic acid + Ammonia (R02540, EC 3.5.1.4). Catalysed by amidase: MUN89_17700.
* L-Phenylalanine <=> 2-Phenylacetamide. L-Phenylalanine + Oxygen <=> 2-Phenylacetamide + CO2 (R00698, EC 1.11.1.21). Catalysed by catalase-peroxidase: katG (MUN89_19625).
* 4-Hydroxyphenylacetate <=> 3,4-Dihydroxyphenylacetate. 4-Hydroxyphenylacetate + Oxygen + NADH + H+ <=> 3,4-Dihydroxyphenylacetate + NAD+ + H2O (R02698, EC 1.14.14.9). Catalysed by 4-hydroxyphenylacetate 3-monooxygenase: hpaB (MUN89_08230), hpaB (MUN89_08795); FAD reductase [NAD(P)H]: MUN89_21615.
* Mandelonitrile <=> Prunasin. Prunasin + H2O <=> Mandelonitrile + D-Glucose (R02558, EC 3.2.1.21). Catalysed by beta-glucosidase: MUN89_08535, bglX (MUN89_19335).
* Prunasin <=> Amygdalin. Prunasin + D-Glucose <=> Amygdalin + H2O (R02985, EC 3.2.1.21). Catalysed by beta-glucosidase: MUN89_08535, bglX.
* Quercetin <=> Isoquercitrin. Isoquercitrin + H2O <=> Quercetin + beta-D-Glucose (R13065, EC 3.2.1.21). Catalysed by beta-glucosidase: MUN89_08535, bglX.
* 4-Hydroxy-3-methoxy-benzaldehyde <=> Vanillate. 4-Hydroxy-3-methoxy-benzaldehyde + NAD+ + H2O <=> Vanillate + NADH + H+ (R05699, EC 1.2.1.67). Catalysed by vanillin dehydrogenase: MUN89_21670.
* 4-Coumaryl alcohol <=> p-Hydroxyphenyl lignin (R04007, EC 1.11.1.21). Catalysed by catalase-peroxidase: katG.
* Coniferyl alcohol <=> Guaiacyl lignin (R02596, EC 1.11.1.21). Catalysed by catalase-peroxidase: katG.
* Sinapyl alcohol <=> Syringyl lignin (R03919, EC 1.11.1.21). Catalysed by catalase-peroxidase: katG.
* Itaconate <=> Itaconyl-CoA. ATP + Itaconate + CoA <=> ADP + Orthophosphate + Itaconyl-CoA (R02404, EC 6.2.1.5). Catalysed by succinyl-CoA synthetase alpha subunit: sucD; succinyl-CoA synthetase beta subunit: sucC.
* Glycerone phosphate <=> Methylglyoxal. Glycerone phosphate <=> Methylglyoxal + Orthophosphate (R01016, EC 4.2.3.3). Catalysed by methylglyoxal synthase: mgsA (MUN89_12195).
* Glycerone phosphate <=> 2-Deoxy-5-keto-D-gluconic acid 6-phosphate. 2-Deoxy-5-keto-D-gluconic acid 6-phosphate <=> 3-Oxopropanoate + Glycerone phosphate (R05378, EC 4.1.2.29). Catalysed by 6-phospho-5-dehydro-2-deoxy-D-gluconate aldolase: fba (MUN89_06310).
* 2-Deoxy-5-keto-D-gluconic acid 6-phosphate <=> 2-Deoxy-5-keto-D-gluconic acid. 2-Deoxy-5-keto-D-gluconic acid + ATP <=> 2-Deoxy-5-keto-D-gluconic acid 6-phosphate + ADP (R05661, EC 2.7.1.92). Catalysed by 5-dehydro-2-deoxygluconokinase: iolC (MUN89_06325).
* D-Fructose 6-phosphate <=> D-Fructose 1,6-bisphosphate. Diphosphate + D-Fructose 6-phosphate <=> Orthophosphate + D-Fructose 1,6-bisphosphate (R00764, EC 2.7.1.90). Catalysed by ATP-dependent phosphofructokinase / diphosphate-dependent phosphofructokinase: MUN89_06080.
* D-Ribulose 5-phosphate <=> D-Ribulose. ATP + D-Ribulose <=> ADP + D-Ribulose 5-phosphate (R01526, EC 2.7.1.16). Catalysed by L-ribulokinase: MUN89_14860.
* GTP <=> Guanosine 3'-diphosphate 5'-triphosphate. ATP + GTP <=> AMP + Guanosine 3'-diphosphate 5'-triphosphate (R00429, EC 2.7.6.5). Catalysed by GTP diphosphokinase / guanosine-3',5'-bis(diphosphate) 3'-diphosphatase: MUN89_10420; GTP pyrophosphokinase: MUN89_16055.
* Guanosine 3'-diphosphate 5'-triphosphate <=> Guanosine 3',5'-bis(diphosphate). Guanosine 3'-diphosphate 5'-triphosphate + H2O <=> Guanosine 3',5'-bis(diphosphate) + Orthophosphate (R03409, EC 3.6.1.11, 3.6.1.40). Catalysed by exopolyphosphatase / guanosine-5'-triphosphate,3'-diphosphate pyrophosphatase: MUN89_17155.
* Guanosine 3',5'-bis(diphosphate) <=> GDP. Guanosine 3',5'-bis(diphosphate) + H2O <=> GDP + Diphosphate (R00336, EC 3.1.7.2). Catalysed by GTP diphosphokinase / guanosine-3',5'-bis(diphosphate) 3'-diphosphatase: MUN89_10420.
* GDP <=> GTP. GTP + Pyruvate <=> GDP + Phosphoenolpyruvate (R00430, EC 2.7.1.40). Catalysed by pyruvate kinase: pyk.
* Guanine <=> GMP. GMP + Diphosphate <=> Guanine + 5-Phospho-alpha-D-ribose 1-diphosphate (R01229, EC 2.4.2.8). Catalysed by hypoxanthine phosphoribosyltransferase: hpt (MUN89_01425).
* Xanthine <=> Xanthosine 5'-phosphate. Xanthosine 5'-phosphate + Diphosphate <=> Xanthine + 5-Phospho-alpha-D-ribose 1-diphosphate (R02142, EC 2.4.2.8). Catalysed by hypoxanthine phosphoribosyltransferase: hpt.
* Xanthosine 5'-phosphate <=> Xanthosine. Xanthosine 5'-phosphate + H2O <=> Xanthosine + Orthophosphate (R02719, EC 3.1.3.5). Catalysed by 2',3'-cyclic-nucleotide 2'-phosphodiesterase / 3'-nucleotidase / 5'-nucleotidase: MUN89_07125.
* Xanthosine <=> Xanthine. Xanthosine + Orthophosphate <=> Xanthine + alpha-D-Ribose 1-phosphate (R02297, EC 2.4.2.1). Catalysed by purine-nucleoside phosphorylase: MUN89_11720; purine-nucleoside phosphorylase: deoD.
* dGTP <=> dGMP. dGTP + H2O <=> dGMP + Diphosphate (R01855, EC 3.6.1.-). Catalysed by XTP/dITP diphosphohydrolase: MUN89_10050.
* Deoxyguanosine <=> dGMP. ATP + Deoxyguanosine <=> ADP + dGMP (R01967, EC 2.7.1.113). Catalysed by deoxyguanosine kinase: MUN89_01835.
* Deoxyguanosine <=> dGMP. dGMP + H2O <=> Deoxyguanosine + Orthophosphate (R01968, EC 3.1.3.5). Catalysed by 2',3'-cyclic-nucleotide 2'-phosphodiesterase / 3'-nucleotidase / 5'-nucleotidase: MUN89_07125.
* Deoxyguanosine <=> Guanine. Deoxyguanosine + Orthophosphate <=> Guanine + 2-Deoxy-D-ribose 1-phosphate (R01969, EC 2.4.2.1). Catalysed by purine-nucleoside phosphorylase: MUN89_11720; purine-nucleoside phosphorylase: deoD.
* Dihydrofolate <=> Folate. Dihydrofolate + NAD+ <=> Folate + NADH + H+ (R02235, EC 1.5.1.3). Catalysed by dihydrofolate reductase: MUN89_12430.
* Folate <=> Tetrahydrofolate. Tetrahydrofolate + 2 NAD+ <=> Folate + 2 NADH + 2 H+ (R00937, EC 1.5.1.3). Catalysed by dihydrofolate reductase: MUN89_12430.
* Tetrahydrofolate <=> 10-Formyltetrahydrofolate. 10-Formyltetrahydrofolate + H2O <=> Formate + Tetrahydrofolate (R00944, EC 3.5.1.10). Catalysed by formyltetrahydrofolate deformylase: purU (MUN89_03460).
* Folinic acid <=> 5,10-Methenyltetrahydrofolate. ATP + Folinic acid + H+ <=> ADP + Orthophosphate + 5,10-Methenyltetrahydrofolate (R02301, EC 6.3.3.2). Catalysed by 5-formyltetrahydrofolate cyclo-ligase: MUN89_11000.
* Tetrahydrofolate <=> 5,10-Methenyltetrahydrofolate. 5'-Phosphoribosylglycinamide + 5,10-Methenyltetrahydrofolate + H2O <=> 5'-Phosphoribosyl-N-formylglycinamide + Tetrahydrofolate (R04326, EC 2.1.2.2). Catalysed by phosphoribosylglycinamide formyltransferase 1: purN.
* Folate <=> Tetrahydrofolate. Tetrahydrofolate + 2 NADP+ <=> Folate + 2 NADPH + 2 H+ (R00940, EC 1.5.1.3). Catalysed by dihydrofolate reductase: MUN89_12430.
* Dihydrofolate <=> Folate. Dihydrofolate + NADP+ <=> Folate + NADPH + H+ (R02236, EC 1.5.1.3). Catalysed by dihydrofolate reductase: MUN89_12430.
* L-Methionine <=> Methanethiol. O-Acetyl-L-homoserine + Methanethiol <=> L-Methionine + Acetate (R00651, EC 2.5.1.49). Catalysed by O-acetylhomoserine (thiol)-lyase: MUN89_04505.
* Adenosine <=> Adenine. Adenosine + Orthophosphate <=> Adenine + alpha-D-Ribose 1-phosphate (R01561, EC 2.4.2.1). Catalysed by purine-nucleoside phosphorylase: MUN89_11720; purine-nucleoside phosphorylase: deoD; purine-nucleoside/S-methyl-5'-thioadenosine phosphorylase / adenosine deaminase: pgeF.
* AMP <=> Adenine. AMP + Diphosphate <=> Adenine + 5-Phospho-alpha-D-ribose 1-diphosphate (R00190, EC 2.4.2.7). Catalysed by adenine phosphoribosyltransferase: MUN89_10415.
* dATP <=> dADP. dATP + Pyruvate <=> dADP + Phosphoenolpyruvate (R01138, EC 2.7.1.40). Catalysed by pyruvate kinase: pyk.
* dADP <=> dAMP. ATP + dAMP <=> ADP + dADP (R01547, EC 2.7.4.3). Catalysed by adenylate kinase: MUN89_01040, MUN89_15925.
* dAMP <=> Deoxyadenosine. dAMP + H2O <=> Deoxyadenosine + Orthophosphate (R02088, EC 3.1.3.5). Catalysed by 2',3'-cyclic-nucleotide 2'-phosphodiesterase / 3'-nucleotidase / 5'-nucleotidase: MUN89_07125.
* Deoxyadenosine <=> Adenine. Deoxyadenosine + Orthophosphate <=> Adenine + 2-Deoxy-D-ribose 1-phosphate (R02557, EC 2.4.2.1). Catalysed by purine-nucleoside phosphorylase: MUN89_11720; purine-nucleoside phosphorylase: deoD.
* dAMP <=> Deoxyadenosine. ATP + Deoxyadenosine <=> ADP + dAMP (R02089, EC 2.7.1.76). Catalysed by deoxyadenosine/deoxycytidine kinase: MUN89_01840.
* L-Methionine <=> Methanethiol. L-Methionine + H2O <=> Methanethiol + Ammonia + 2-Oxobutanoate (R00654, EC 4.4.1.11). Catalysed by methionine-gamma-lyase: megL (MUN89_04595).
* L-Methionine <=> L-Methionine S-oxide. L-Methionine + Thioredoxin disulfide + H2O <=> L-Methionine S-oxide + Thioredoxin (R02025, EC 1.8.4.14). Catalysed by L-methionine (R)-S-oxide reductase: MUN89_09590.
* Cob(I)yrinate a,c diamide <=> Adenosyl cobyrinate a,c diamide. Cob(I)yrinate a,c diamide + ATP <=> Adenosyl cobyrinate a,c diamide + Triphosphate (R05220, EC 2.5.1.17). Catalysed by cob(I)alamin adenosyltransferase: MUN89_17415.
* 1-(5'-Phosphoribosyl)-5-amino-4-imidazolecarboxamide <=> 5-Amino-4-imidazolecarboxyamide. 1-(5'-Phosphoribosyl)-5-amino-4-imidazolecarboxamide + Diphosphate <=> 5-Amino-4-imidazolecarboxyamide + 5-Phospho-alpha-D-ribose 1-diphosphate (R04378, EC 2.4.2.7). Catalysed by adenine phosphoribosyltransferase: MUN89_10415.
* Hypoxanthine <=> Adenine. Adenine + H2O <=> Hypoxanthine + Ammonia (R01244, EC 3.5.4.2). Catalysed by adenine deaminase: ade (MUN89_18330), MUN89_19830.
* Hypoxanthine <=> Deoxyinosine. Deoxyinosine + Orthophosphate <=> Hypoxanthine + 2-Deoxy-D-ribose 1-phosphate (R02748, EC 2.4.2.1). Catalysed by purine-nucleoside phosphorylase: MUN89_11720; purine-nucleoside phosphorylase: deoD.
* IMP <=> Hypoxanthine. IMP + Diphosphate <=> Hypoxanthine + 5-Phospho-alpha-D-ribose 1-diphosphate (R01132, EC 2.4.2.8). Catalysed by hypoxanthine phosphoribosyltransferase: hpt.
* IMP <=> GMP. IMP + Ammonia + NADP+ <=> GMP + NADPH + H+ (R01134, EC 1.7.1.7). Catalysed by GMP reductase: guaC (MUN89_12945).
* Dimethylallyl diphosphate <=> tRNA containing 6-isopentenyladenosine. Dimethylallyl diphosphate + tRNA adenine <=> Diphosphate + tRNA containing 6-isopentenyladenosine (R01122, EC 2.5.1.75). Catalysed by tRNA dimethylallyltransferase: miaA (MUN89_13565).
* 3-Methyl-2-oxobutanoic acid <=> L-Valine. L-Valine + H2O + NAD+ <=> 3-Methyl-2-oxobutanoic acid + Ammonia + NADH + H+ (R01434, EC 1.4.1.9). Catalysed by leucine dehydrogenase: bcd (MUN89_11350).
* 3-Methyl-2-oxobutanoic acid <=> [Dihydrolipoyllysine-residue (2-methylpropanoyl)transferase] S-(2-methylpropanoyl)dihydrolipoyllysine. 3-Methyl-2-oxobutanoic acid + Enzyme N6-(lipoyl)lysine <=> [Dihydrolipoyllysine-residue (2-methylpropanoyl)transferase] S-(2-methylpropanoyl)dihydrolipoyllysine + CO2 (R01701, EC 1.2.4.4). Catalysed by 2-oxoisovalerate dehydrogenase E1 component subunit alpha: pdhA, MUN89_11365; 2-oxoisovalerate dehydrogenase E1 component subunit beta: MUN89_11370.
* 2-Oxobutanoate <=> 2-(alpha-Hydroxypropyl)thiamine diphosphate. 2-Oxobutanoate + Thiamin diphosphate <=> 2-(alpha-Hydroxypropyl)thiamine diphosphate + CO2 (R10996, EC 1.2.4.4). Catalysed by 2-oxoisovalerate dehydrogenase E1 component subunit alpha: pdhA, MUN89_11365; 2-oxoisovalerate dehydrogenase E1 component subunit beta: MUN89_11370.
* 2-(alpha-Hydroxypropyl)thiamine diphosphate <=> Enzyme N6-(S-propyldihydrolipoyl)lysine. 2-(alpha-Hydroxypropyl)thiamine diphosphate + Enzyme N6-(lipoyl)lysine <=> Enzyme N6-(S-propyldihydrolipoyl)lysine + Thiamin diphosphate (R10997, EC 1.2.4.4). Catalysed by 2-oxoisovalerate dehydrogenase E1 component subunit alpha: pdhA, MUN89_11365; 2-oxoisovalerate dehydrogenase E1 component subunit beta: MUN89_11370.
* (S)-3-Methyl-2-oxopentanoic acid <=> L-Isoleucine. L-Isoleucine + NAD+ + H2O <=> (S)-3-Methyl-2-oxopentanoic acid + Ammonia + NADH + H+ (R02196, EC 1.4.1.9). Catalysed by leucine dehydrogenase: bcd.
* (S)-3-Methyl-2-oxopentanoic acid <=> [Dihydrolipoyllysine-residue (2-methylpropanoyl)transferase] S-(2-methylbutanoyl)dihydrolipoyllysine. (S)-3-Methyl-2-oxopentanoic acid + Enzyme N6-(lipoyl)lysine <=> [Dihydrolipoyllysine-residue (2-methylpropanoyl)transferase] S-(2-methylbutanoyl)dihydrolipoyllysine + CO2 (R04225, EC 1.2.4.4). Catalysed by 2-oxoisovalerate dehydrogenase E1 component subunit alpha: pdhA, MUN89_11365; 2-oxoisovalerate dehydrogenase E1 component subunit beta: MUN89_11370.
* (S)-2-Methylbutanoyl-CoA <=> [Dihydrolipoyllysine-residue (2-methylpropanoyl)transferase] S-(2-methylbutanoyl)dihydrolipoyllysine. (S)-2-Methylbutanoyl-CoA + Enzyme N6-(dihydrolipoyl)lysine <=> CoA + [Dihydrolipoyllysine-residue (2-methylpropanoyl)transferase] S-(2-methylbutanoyl)dihydrolipoyllysine (R03174, EC 2.3.1.168). Catalysed by 2-oxoisovalerate dehydrogenase E2 component (dihydrolipoyl transacylase): MUN89_11375.
* alpha-D-Glucose <=> D-Fructose (R00878, EC 5.3.1.5). Catalysed by xylose isomerase: xylA (MUN89_19510).
* D-Fructose <=> D-Fructose 6-phosphate. ATP + D-Fructose <=> ADP + D-Fructose 6-phosphate (R00760, EC 2.7.1.4). Catalysed by fructokinase: MUN89_04605.
* D-Fructose 1-phosphate <=> Glycerone phosphate. D-Fructose 1-phosphate <=> Glycerone phosphate + D-Glyceraldehyde (R02568, EC 4.1.2.13). Catalysed by fructose-bisphosphate aldolase, class II: fba, MUN89_06095; fructose-bisphosphate aldolase, class I: MUN89_20215.
* D-Fructose 1-phosphate <=> D-Fructose 1,6-bisphosphate. ATP + D-Fructose 1-phosphate <=> ADP + D-Fructose 1,6-bisphosphate (R13203, EC 2.7.1.56). Catalysed by 1-phosphofructokinase: pfkB (MUN89_08120).
* D-Mannose <=> D-Mannose 6-phosphate. Protein N(pi)-phospho-L-histidine + D-Mannose <=> Protein histidine + D-Mannose 6-phosphate (R02630, EC 2.7.1.191). Catalysed by mannose PTS system EIIBCA component: MUN89_05765.
* D-Fructose <=> D-Fructose 1-phosphate. Protein N(pi)-phospho-L-histidine + D-Fructose <=> Protein histidine + D-Fructose 1-phosphate (R03232, EC 2.7.1.202). Catalysed by fructose PTS system EIIBC or EIIC component: MUN89_03655, MUN89_08115.
* alpha-D-Glucose <=> beta-D-Glucose (R01602, EC 5.1.3.3). Catalysed by aldose 1-epimerase: MUN89_14810.
* beta-D-Glucose <=> beta-D-Glucose 6-phosphate. ATP + beta-D-Glucose <=> ADP + beta-D-Glucose 6-phosphate (R01600, EC 2.7.1.2). Catalysed by glucokinase: MUN89_06900.
* alpha-D-Glucose 6-phosphate <=> alpha-D-Glucose. Protein N(pi)-phospho-L-histidine + D-Glucose <=> Protein histidine + alpha-D-Glucose 6-phosphate (R02738, EC 2.7.1.199). Catalysed by sugar PTS system EIIA component: MUN89_04600.
* CMP <=> Cytidine. CMP + H2O <=> Cytidine + Orthophosphate (R00511, EC 3.1.3.5). Catalysed by 2',3'-cyclic-nucleotide 2'-phosphodiesterase / 3'-nucleotidase / 5'-nucleotidase: MUN89_07125.
* Cytidine <=> Uridine. Cytidine + H2O <=> Uridine + Ammonia (R01878, EC 3.5.4.5). Catalysed by cytidine deaminase: cdd (MUN89_12285).
* Cytidine <=> Cytosine. Cytidine + Orthophosphate <=> Cytosine + alpha-D-Ribose 1-phosphate (R02296, EC 2.4.2.2). Catalysed by pyrimidine-nucleoside phosphorylase: MUN89_11725.
* CMP <=> Cytidine. ATP + Cytidine <=> ADP + CMP (R00513, EC 2.7.1.48). Catalysed by uridine kinase: MUN89_09585, udk (MUN89_10530).
* CMP <=> Cytidine. UTP + Cytidine <=> UDP + CMP (R00516). Catalysed by uridine kinase: MUN89_09585, udk.
* CMP <=> Cytidine. GTP + Cytidine <=> GDP + CMP (R00517, EC 2.7.1.48). Catalysed by uridine kinase: MUN89_09585, udk.
* CMP <=> Cytidine. dATP + Cytidine <=> dADP + CMP (R01548). Catalysed by uridine kinase: MUN89_09585, udk.
* CMP <=> Cytidine. dGTP + Cytidine <=> dGDP + CMP (R02091). Catalysed by uridine kinase: MUN89_09585, udk.
* CMP <=> Cytidine. dCTP + Cytidine <=> dCDP + CMP (R02371). Catalysed by uridine kinase: MUN89_09585, udk.
* CMP <=> Cytidine. dUTP + Cytidine <=> dUDP + CMP (R02372). Catalysed by uridine kinase: MUN89_09585, udk.
* CDP <=> CMP. ATP + CMP <=> ADP + CDP (R00512, EC 2.7.4.25). Catalysed by CMP/dCMP kinase: cmk (MUN89_11995).
* dCTP <=> dUTP. dCTP + H2O <=> dUTP + Ammonia (R02325, EC 3.5.4.13). Catalysed by dCTP deaminase: dcd (MUN89_00910), dcd (MUN89_21010).
* dUDP <=> dUMP. ATP + dUMP <=> ADP + dUDP (R02098, EC 2.7.4.9). Catalysed by dTMP kinase: tmk.
* dUMP <=> dCMP. dCMP + H2O <=> dUMP + Ammonia (R01663, EC 3.5.4.12). Catalysed by dCMP deaminase: MUN89_10645.
* Glutaryl-CoA <=> Glutaconyl-1-CoA. Glutaryl-CoA + Acceptor <=> Glutaconyl-1-CoA + Reduced acceptor (R05579, EC 1.3.99.32). Catalysed by glutaryl-CoA dehydrogenase (non-decarboxylating): MUN89_13145.

This pathway is Metabolic pathways - Halobacillus salinarum.
KEGG pathway hsan01100
